Cardiolipin Biosynthesis CL(16:0/16:0/18:1(9Z)/22:6(4Z,7Z,10Z,13Z,16Z,19Z)) (SMP0077201, PW078217)

Organism: Bos taurus
Category: Metabolite Pathway / Metabolic
Propagated by homology from SMP0027003

Description
Cardiolipin (CL) is an important component of the inner mitochondrial membrane where it constitutes about 20% of the total lipid composition. It is essential for the optimal function of numerous enzymes that are involved in mitochondrial energy metabolism. (Wikipedia) Cardiolipin biosynthesis occurs mainly in the mitochondria, but there also exists an alternative synthesis route for CDP-diacylglycerol that takes place in the endoplasmic reticulum. This second route may supplement this pathway. All membrane-localized enzymes are coloured dark green in the image. First, dihydroxyacetone phosphate (or glycerone phosphate) from glycolysis is used by the cytosolic enzyme glycerol-3-phosphate dehydrogenase [NAD(+)] to synthesize sn-glycerol 3-phosphate. Second, the mitochondrial outer membrane enzyme glycerol-3-phosphate acyltransferase esterifies an acyl-group to the sn-1 position of sn-glycerol 3-phosphate to form 1-acyl-sn-glycerol 3-phosphate (lysophosphatidic acid or LPA). Third, the enzyme 1-acyl-sn-glycerol-3-phosphate acyltransferase converts LPA into phosphatidic acid (PA or 1,2-diacyl-sn-glycerol 3-phosphate) by esterifying an acyl-group to the sn-2 position of the glycerol backbone. PA is then transferred to the inner mitochondrial membrane to continue cardiolipin synthesis. Fourth, magnesium-dependent phosphatidate cytidylyltransferase catalyzes the conversion of PA into CDP-diacylglycerol. Fifth, CDP-diacylglycerol--glycerol-3-phosphate 3-phosphatidyltransferase synthesizes phosphatidylglycerophosphate (PGP). Sixth, phosphatidylglycerophosphatase and protein-tyrosine phosphatase dephosphorylates PGP to form phosphatidylglycerol (PG). Last, cardiolipin synthase catalyzes the synthesis of cardiolipin by transferring a phosphatidyl group from a second CDP-diacylglycerol to PG. It requires a divalent metal cation cofactor.

Steps
1. NADH + Dihydroxyacetone phosphate + Hydrogen Ion => NAD + Glycerol 3-phosphate; catalysed by Glycerol-3-phosphate dehydrogenase [NAD(+)], cytoplasmic (GPD1)
2. Palmityl-CoA + Glycerol 3-phosphate => Coenzyme A + LPA(16:0/0:0); catalysed by Dihydroxyacetone phosphate acyltransferase (GNPAT)
3. Palmityl-CoA + LPA(16:0/0:0) => Coenzyme A + PA(16:0/16:0); catalysed by 1-acyl-sn-glycerol-3-phosphate acyltransferase delta (AGPAT4)
4. Transport: PA(16:0/16:0) [Mitochondrial Outer Membrane] => PA(16:0/16:0) [Mitochondrial Inner Membrane]
5. Cytidine triphosphate + PA(16:0/16:0) => Pyrophosphate + CDP-DG(16:0/16:0); catalysed by Phosphatidate cytidylyltransferase 2 (CDS2); EC 2.7.7.41
6. Glycerol 3-phosphate + CDP-DG(16:0/16:0) => Cytidine monophosphate + PGP(16:0/16:0); catalysed by CDP-diacylglycerol--glycerol-3-phosphate 3-phosphatidyltransferase, mitochondrial (PGS1); EC 2.7.8.5
7. Water + PGP(16:0/16:0) => PG(16:0/16:0) + Phosphate; catalysed by Protein tyrosine phosphatase, mitochondrial 1 (PTPMT1)
8. PG(16:0/16:0) + CDP-DG(18:1(9Z)/22:6(4Z,7Z,10Z,13Z,16Z,19Z)) => Cytidine monophosphate + CL(16:0/16:0/18:1(9Z)/22:6(4Z,7Z,10Z,13Z,16Z,19Z)); catalysed by CRLS1 protein (CRLS1)

Linked pathways
Glycolysis via Dihydroxyacetone phosphate

Proteins
Glycerol-3-phosphate dehydrogenase [NAD(+)], cytoplasmic (GPD1, Q5EA88); Phosphatidate cytidylyltransferase 2 (CDS2, A0JNC1); Dihydroxyacetone phosphate acyltransferase (GNPAT, A4IF87); CDP-diacylglycerol--glycerol-3-phosphate 3-phosphatidyltransferase, mitochondrial (PGS1, Q2KJ28); CRLS1 protein (CRLS1, A5PJS7); Protein tyrosine phosphatase, mitochondrial 1 (PTPMT1, Q2NKZ7); 1-acyl-sn-glycerol-3-phosphate acyltransferase delta (AGPAT4, Q5E9R2)

Metabolites
CDP-DG(16:0/16:0); CDP-DG(18:1(9Z)/22:6(4Z,7Z,10Z,13Z,16Z,19Z)); CL(16:0/16:0/18:1(9Z)/22:6(4Z,7Z,10Z,13Z,16Z,19Z)); Coenzyme A; Cytidine monophosphate; Cytidine triphosphate; Dihydroxyacetone phosphate; Glycerol 3-phosphate; Hydrogen Ion; LPA(16:0/0:0); NAD; NADH; PA(16:0/16:0); PG(16:0/16:0); PGP(16:0/16:0); Palmityl-CoA; Phosphate; Pyrophosphate; Water

References
PMID 22409430, PMID 16305752, PMID 19393038